Lactobacillus reuteri strain TMW1.112 (Tjmoutinho/Lactobacillus), a genome-scale metabolic model of Limosilactobacillus reuteri: subsystems with one or two reactions
The model file names no subsystems; reactions are grouped by the subsystem or pathway that their identifiers have in BiGG, VMH, KEGG or MetaCyc, so a group may be only a fragment of its pathway.

Sphingolipid metabolism
1. beta-D-Galactosyl-1,4-beta-D-glucosylceramide galactohydrolase (rxn11567_c), EC 3.2.1.23
   H2O + LacCer ⇌ Galactose + Glucocerebroside  (cytosol)
   Genes: 1598__SBML_DOT\SBML_DOT__peg_._589
2. beta-D-Galactosyl-1,4-beta-D-glucosylceramide galactohydrolase (rxn02409_c), EC 3.2.1.23
   H2O + LacCer ⇌ beta D-Galactose + Glucocerebroside  (cytosol)
   Genes: 1598__SBML_DOT\SBML_DOT__peg_._589

Benzoate degradation
1. (S)-3-Hydroxybutanoyl-CoA:NADP+ oxidoreductase (rxn01452_c), EC 1.1.1.157
   NADP + (S)-3-Hydroxybutyryl-CoA ⇌ NADPH + H+ + Acetoacetyl-CoA  (cytosol)
   Genes: 1598__SBML_DOT\SBML_DOT__peg_._29 or 1598__SBML_DOT\SBML_DOT__peg_._29
2. 4-Carboxymuconolactone carboxy-lyase (rxn02483_c), EC 4.1.1.44
   H+ + 4-Carboxymuconolactone → CO2 + 3-oxoadipate-enol-lactone  (cytosol)
   Genes: 1598__SBML_DOT\SBML_DOT__peg_._1927

Limonene and pinene degradation
1. trans-2-Methyl-5-isopropylhexa-2,5-dienal dehydrogenase (rxn04271_c), EC 1.2.1.-
   H2O + NAD + trans-2-Methyl-5-isopropylhexa-2,5-dienal ⇌ NADH + 2 H+ + trans-2-Methyl-5-isopropylhexa-2,5-dienoic acid  (cytosol)
   Genes: 1598__SBML_DOT\SBML_DOT__peg_._836
2. cis-2-Methyl-5-isopropylhexa-2,5-dienal dehydrogenase (rxn04270_c), EC 1.2.1.-
   H2O + NAD + cis-2-Methyl-5-isopropylhexa-2,5-dienal ⇌ NADH + 2 H+ + cis-2-Methyl-5-isopropylhexa-2,5-dienoic acid  (cytosol)
   Genes: 1598__SBML_DOT\SBML_DOT__peg_._836

S-adenosyl-L-methionine cycle I
1. S-ribosylhomocysteine lyase (rxn05958_c), EC 4.4.1.21
   S-Ribosylhomocysteine → Homocysteine + 4-5-dihydroxy-2-3-pentanedione  (cytosol)
   Genes: 1598__SBML_DOT\SBML_DOT__peg_._1646

Methane metabolism
1. ATP:D-fructose-6-phosphate 1-phosphotransferase (rxn00545_c), EC 2.7.1.11
   ATP + D-fructose-6-phosphate ⇌ ADP + H+ + D-fructose-1,6-bisphosphate  (cytosol)
   Genes: 1598__SBML_DOT\SBML_DOT__peg_._1519 or 1598__SBML_DOT\SBML_DOT__peg_._748
2. D-fructose-1,6-bisphosphate D-glyceraldehyde-3-phosphate-lyase (glycerone-phosphate-forming) (rxn00786_c), EC 4.1.2.13
   D-fructose-1,6-bisphosphate ⇌ Glycerone-phosphate + Glyceraldehyde3-phosphate  (cytosol)
   Genes: 1598__SBML_DOT\SBML_DOT__peg_._167

Citrate cycle (TCA cycle)
1. acetyl-CoA:oxaloacetate C-acetyltransferase [(pro-S)-carboxymethyl-forming, ADP-phosphorylating] (rxn00257_c), EC 2.3.3.8
   ATP + CoA + Citrate ⇌ ADP + Phosphate + Acetyl-CoA + Oxaloacetate  (cytosol)
   Genes: 1598__SBML_DOT\SBML_DOT__peg_._1213
2. (S)-malate hydro-lyase (fumarate-forming) (rxn00799_c), EC 4.2.1.2
   L-Malate ⇌ H2O + Fumarate  (cytosol)
   Genes: 1598__SBML_DOT\SBML_DOT__peg_._1553

(aminomethyl)phosphonate degradation
1. diphosphate phosphohydrolase (rxn00001_c), EC 3.6.1.1
   H2O + PPi → 2 Phosphate + H+  (cytosol)
   Genes: 1598__SBML_DOT\SBML_DOT__peg_._1063

Vitamin B6 metabolism
1. D-erythrose 4-phosphate:NAD+ oxidoreductase (rxn01331_c), EC 1.2.1.72
   H2O + NAD + D-Erythrose4-phosphate → NADH + 2 H+ + 4-Phosphoerythronate  (cytosol)
   Genes: 1598__SBML_DOT\SBML_DOT__peg_._367
2. Pyridoxal 5-phosphate synthase (rxn05144_c)
   L-Glutamine + Glyceraldehyde3-phosphate + D-Ribulose5-phosphate → 3 H2O + Phosphate + Pyridoxal phosphate + L-Glutamate + H+  (cytosol)

Phosphonate and phosphinate metabolism
1. CTP:ethanolamine-phosphate cytidylyltransferase (rxn02961_c), EC 2.7.7.14
   CTP + Ciliatine ⇌ PPi + H+ + CMPciliatine  (cytosol)
   Genes: 1598__SBML_DOT\SBML_DOT__peg_._688

Ascorbate and aldarate metabolism
1. galactarate hydro-lyase (5-dehydro-4-deoxy-D-glucarate-forming) (rxn03887_c), EC 4.2.1.42
   D-Mucic acid → H2O + 5-Dehydro-4-deoxy-D-glucarate  (cytosol)
   Genes: 1598__SBML_DOT\SBML_DOT__peg_._1288
2. rxn07493 (rxn07493_c), EC 2.7.7.-, 2.7.7.69
   Phosphate + H+ + GDP-L-galactose ⇌ GDP + L-Galactose 1-phosphate  (cytosol)
   Genes: 1598__SBML_DOT\SBML_DOT__peg_._1045

Taurine and hypotaurine metabolism
1. ATP:acetate phosphotransferase (rxn00225_c), EC 2.7.2.1, 2.7.2.15
   ATP + Acetate ⇌ ADP + Acetylphosphate  (cytosol)
   Genes: 1598__SBML_DOT\SBML_DOT__peg_._544
2. acetyl-CoA:phosphate acetyltransferase (rxn00173_c), EC 2.3.1.8
   Phosphate + Acetyl-CoA ⇌ CoA + Acetylphosphate  (cytosol)
   Genes: 1598__SBML_DOT\SBML_DOT__peg_._379

Inositol phosphate metabolism
1. 1D-myo-Inositol 1-phosphate phosphohydrolase (rxn00881_c), EC 3.1.3.25
   H2O + Inositol 1-phosphate → Phosphate + L-Inositol  (cytosol)
   Genes: 1598__SBML_DOT\SBML_DOT__peg_._853
2. 1D-myo-Inositol 4-phosphate phosphohydrolase (rxn00882_c), EC 3.1.3.25
   H2O + Inositol 4-phosphate → Phosphate + L-Inositol  (cytosol)
   Genes: 1598__SBML_DOT\SBML_DOT__peg_._853

pyruvate fermentation to opines
1. N-(D-1-carboxyethyl)-beta-alanine:NAD+ oxidoreductase (beta-alanine-forming) (rxn00655_c), EC 1.5.1.26
   H2O + NAD + beta-Alanopine ⇌ NADH + Pyruvate + H+ + beta-Alanine  (cytosol)
   Genes: 1598__SBML_DOT\SBML_DOT__peg_._1048

L-proline biosynthesis II (from arginine)
1. L-Citrulline N5-carbamoyldihydrolase (rxn00465_c), EC 3.5.1.20
   H2O + 2 H+ + Citrulline ⇌ CO2 + NH3 + Ornithine  (cytosol)
   Genes: 1598__SBML_DOT\SBML_DOT__peg_._1009

poly(ribitol phosphate) wall teichoic acid biosynthesis I (B. subtilis)
1. UDP-N-acetyl-D-mannosamine:N-acetyl-beta-D-glucosaminyldiphosphoundecaprenol beta-1,4-N-acetylmannosaminyltransferase (rxn03852_c), EC 2.4.1.187
   UDP-N-acetyl-D-mannosamine + Undecaprenyl diphospho N-acetyl-glucosamine ⇌ UDP + N-Acetyl-beta-D-mannosaminyl-1,4-N-acetyl-D- glucosaminyldiphosphoundecaprenol  (cytosol)
   Genes: 1598__SBML_DOT\SBML_DOT__peg_._1295

Steroid biosynthesis
1. rxn07312 (rxn07312_c), EC 2.1.1.41
   S-Adenosyl-L-methionine + Cycloartenol ⇌ S-Adenosyl-homocysteine + H+ + 24-Methylenecycloartanol  (cytosol)
   Genes: 1598__SBML_DOT\SBML_DOT__peg_._1047
2. S-Adenosyl-L-methionine:zymosterol C-methyltransferase (rxn03063_c), EC 2.1.1.41
   S-Adenosyl-L-methionine + Zymosterol ⇌ S-Adenosyl-homocysteine + H+ + Fecosterol  (cytosol)
   Genes: 1598__SBML_DOT\SBML_DOT__peg_._1047

fructan biosynthesis
1. sucrose:sucrose 1'-beta-D-fructosyltransferase (rxn00012_c), EC 2.4.1.99
   2 Sucrose ⇌ D-Glucose + 1F-beta-D-Fructosylsucrose  (cytosol)
   Genes: 1598__SBML_DOT\SBML_DOT__peg_._1450 or 1598__SBML_DOT\SBML_DOT__peg_._254

glycerol degradation I
1. glycerol transport in/out via diffusion reversible (rxn05581_c)
   Glycerol [cytosol] ⇌ Glycerol [extracellular]
   Genes: 1598__SBML_DOT\SBML_DOT__peg_._1757

citrate lyase activation
1. ATP:3'-dephospho-CoA 5-triphosphoribosyltransferase (rxn09320_c), EC 2.4.2.52, 2.7.8.25
   ATP + Dephospho-CoA ⇌ Adenine + 2'-(5''-triphosphoribosyl)-3'-dephospho-CoA  (cytosol)
   Genes: 1598__SBML_DOT\SBML_DOT__peg_._434

Clavulanic acid biosynthesis
1. rxn03762 (rxn03762_c), EC 2.5.1.66
   L-Arginine + Glyceraldehyde3-phosphate ⇌ Phosphate + H+ + L-N2-(2-Carboxyethyl)arginine  (cytosol)
   Genes: 1598__SBML_DOT\SBML_DOT__peg_._161 or 1598__SBML_DOT\SBML_DOT__peg_._448

Riboflavin metabolism
1. ATP:riboflavin 5'-phosphotransferase (rxn00392_c), EC 2.7.1.26
   ATP + Riboflavin ⇌ ADP + FMN + H+  (cytosol)
   Genes: 1598__SBML_DOT\SBML_DOT__peg_._923 and 1598__SBML_DOT\SBML_DOT__peg_._923
2. ATP:FMN adenylyltransferase (rxn00122_c), EC 2.7.7.2
   ATP + FMN → PPi + FAD  (cytosol)
   Genes: 1598__SBML_DOT\SBML_DOT__peg_._923 and 1598__SBML_DOT\SBML_DOT__peg_._923

Carbon fixation in photosynthetic organisms
1. Sedoheptulose 1,7-bisphosphate D-glyceraldehyde-3-phosphate-lyase (rxn01334_c), EC 4.1.2.-, 4.1.2.13
   Sedoheptulose 1,7-bisphosphate ⇌ Glycerone-phosphate + D-Erythrose4-phosphate  (cytosol)
   Genes: 1598__SBML_DOT\SBML_DOT__peg_._167
2. D-fructose-6-phosphate D-erythrose-4-phosphate-lyase (adding phosphate; acetyl-phosphate-forming) (rxn00548_c), EC 4.1.2.22
   Phosphate + D-fructose-6-phosphate → H2O + Acetylphosphate + D-Erythrose4-phosphate  (cytosol)
   Genes: 1598__SBML_DOT\SBML_DOT__peg_._1750

Aminobenzoate degradation
1. Acylamide aminohydrolase (rxn03869_c), EC 3.5.1.4
   H2O + Benzamide → NH3 + Benzoate  (cytosol)
   Genes: 1598__SBML_DOT\SBML_DOT__peg_._319

acetyl-CoA fermentation to butanoate II
1. (S)-3-Hydroxybutanoyl-CoA:NADP+ oxidoreductase (rxn03861_c), EC 1.1.1.157, 1.1.1.36
   NADP + 3-Hydroxybutanoyl-CoA ⇌ NADPH + 2 H+ + Acetoacetyl-CoA  (cytosol)
   Genes: 1598__SBML_DOT\SBML_DOT__peg_._29

Synthesis and degradation of ketone bodies
1. acetyl-CoA:acetoacetyl-CoA C-acetyltransferase (thioester-hydrolysing, carboxymethyl-forming) (rxn01454_c), EC 2.3.3.10, 4.1.3.5
   H2O + Acetyl-CoA + Acetoacetyl-CoA → CoA + H+ + HMG-CoA  (cytosol)
   Genes: 1598__SBML_DOT\SBML_DOT__peg_._899

1,3-propanediol biosynthesis (engineered)
1. D-glucose transport in via proton symport (rxn05573_c)
   D-Glucose [extracellular] + H+ [extracellular] ⇌ D-Glucose [cytosol] + H+ [cytosol]
   Genes: 1598__SBML_DOT\SBML_DOT__peg_._387

Ether lipid metabolism
1. rxn07261 (rxn07261_c), EC 2.7.8.1
   CMP + 2 H+ + Plasmenylethanolamine ⇌ CDPethanolamine + 1-Alkenyl-2-acylglycerol  (cytosol)
   Genes: 1598__SBML_DOT\SBML_DOT__peg_._803
2. CDPethanolamine:1-alkyl-2-acylglycerol ethanolaminephosphotransferase (rxn07100_c), EC 2.7.8.1
   CDPethanolamine + 1-Alkyl-2-acylglycerol ⇌ CMP + 2 H+ + 1-Alkyl-2-acylglycerophosphoethanolamine  (cytosol)
   Genes: 1598__SBML_DOT\SBML_DOT__peg_._803

Lipoic acid metabolism
1. ATP:lipoate adenylyltransferase (rxn07584_c), EC 2.7.7.63
   ATP + Lipoate ⇌ PPi + Lipoyl-AMP  (cytosol)
   Genes: 1598__SBML_DOT\SBML_DOT__peg_._1742

succinoglycan biosynthesis
1. UDP galactose:undecaprenyl-phosphate galactose phosphotransferase (rxn01119_c), EC 2.7.8.6
   UDP-galactose + Undecaprenylphosphate ⇌ UMP + alpha-D-Galactosyl-diphosphoundecaprenol  (cytosol)
   Genes: 1598__SBML_DOT\SBML_DOT__peg_._1297 or 1598__SBML_DOT\SBML_DOT__peg_._1365

superpathway of chorismate metabolism
1. GTP 7,8-8,9-dihydrolase (rxn00299_c), EC 3.5.4.16
   H2O + GTP → Formate + H+ + 7,8-Dihydroneopterin 3'-triphosphate  (cytosol)
   Genes: 1598__SBML_DOT\SBML_DOT__peg_._735
2. 1,4-dihydroxy-2-naphthoate octaprenyltransferase (rxn08333_c), EC 2.5.1.74
   1-4-Dihydroxy-2-naphthoate + Farnesylfarnesylgeraniol → CO2 + PPi + 2-Demethylmenaquinol 8  (cytosol)

Polycyclic aromatic hydrocarbon degradation
1. rxn03921 (rxn03921_c), EC 1.2.1.-
   H2O + NAD + 1-Hydroxy-2-naphthaldehyde ⇌ NADH + 2 H+ + 1-Hydroxy-2-naphthoate  (cytosol)
   Genes: 1598__SBML_DOT\SBML_DOT__peg_._836
2. 2-formylbenzoate:NAD+ oxidoreductase (rxn03915_c), EC 1.2.1.78
   H2O + NAD + o-Formylbenzoic acid ⇌ NADH + 2 H+ + Phthalate  (cytosol)
   Genes: 1598__SBML_DOT\SBML_DOT__peg_._836

Lysine degradation
1. 6-Amino-2-oxohexanoate cyclation (rxn02916_c)
   2-Oxo-6-aminocaproate → H2O + H+ + delta1-Piperideine-2-carboxylate  (cytosol)
2. N2-(D-1-carboxylethyl)-L-lysine:NADP+ oxidoreductase (L-lysine-forming) (rxn00314_c), EC 1.5.1.16
   H2O + NADP + Lysopine ⇌ NADPH + Pyruvate + L-Lysine + H+  (cytosol)
   Genes: 1598__SBML_DOT\SBML_DOT__peg_._2006 or 1598__SBML_DOT\SBML_DOT__peg_._315

Chloroalkane and chloroalkene degradation
1. trans-3-Chloro-2-propene-1-ol:NAD+ oxidoreductase (rxn14054_c), EC 1.1.1.1
   NAD + trans-3-Chloro-2-propene-1-ol ⇌ NADH + H+ + 3-Chloroallyl aldehyde  (cytosol)
   Genes: 1598__SBML_DOT\SBML_DOT__peg_._1516 or 1598__SBML_DOT\SBML_DOT__peg_._1557 or 1598__SBML_DOT\SBML_DOT__peg_._1649 or 1598__SBML_DOT\SBML_DOT__peg_._293
2. cis-3-Chloro-2-propene-1-ol:NAD+ oxidoreductase (rxn14089_c), EC 1.1.1.1
   NAD + cis-3-Chloro-2-propene-1-ol ⇌ NADH + H+ + cis-3-Chloroallyl aldehyde  (cytosol)
   Genes: 1598__SBML_DOT\SBML_DOT__peg_._1516 or 1598__SBML_DOT\SBML_DOT__peg_._1557 or 1598__SBML_DOT\SBML_DOT__peg_._1649 or 1598__SBML_DOT\SBML_DOT__peg_._293

Flavone and flavonol biosynthesis
1. S-Adenosyl-L-methionine:5,7,4'-trihydroxyflavone 4'-O-methyltransferase (rxn02548_c), EC 2.1.1.75
   S-Adenosyl-L-methionine + Apigenin ⇌ S-Adenosyl-homocysteine + H+ + Acacetin  (cytosol)
   Genes: 1598__SBML_DOT\SBML_DOT__peg_._57

rubber biosynthesis
1. Farnesyl diphosphate:Isopentenyl diphosphate farnesyl cistransferase (rxn03843_c), EC 2.5.1.-
   Isopentenyldiphosphate + Farnesyldiphosphate → PPi + H+ + trans,trans,cis-Geranylgeranyl diphosphate  (cytosol)
   Genes: 1598__SBML_DOT\SBML_DOT__peg_._911

beta-Alanine metabolism
1. beta-alanyl-CoA ammonia-lyase (acryloyl-CoA-forming) (rxn02182_c), EC 4.3.1.6
   beta-Alanyl-CoA ⇌ NH3 + Acrylyl-CoA  (cytosol)
   Genes: 1598__SBML_DOT\SBML_DOT__peg_._1011
2. L-aspartate 1-carboxy-lyase (beta-alanine-forming) (rxn00346_c), EC 4.1.1.11, 4.1.1.15
   L-Aspartate + H+ → CO2 + beta-Alanine  (cytosol)
   Genes: 1598__SBML_DOT\SBML_DOT__peg_._476

Nitrogen metabolism
1. nitrite:NADP+ oxidoreductase (rxn00572_c), EC 1.7.1.2, 1.7.1.3
   H2O + NADP + Nitrite ⇌ NADPH + H+ + Nitrate  (cytosol)
   Genes: 1598__SBML_DOT\SBML_DOT__peg_._2047

Glyoxylate and dicarboxylate metabolism
1. glycine synthase (rxn00908_c), EC 1.4.4.2, 1.8.1.4, 2.1.2.10
   NAD + Glycine + Tetrahydrofolate ⇌ NADH + CO2 + NH3 + 5-10-Methylenetetrahydrofolate  (cytosol)
   Genes: 1598__SBML_DOT\SBML_DOT__peg_._73
2. hydroxypyruvate carboxy-lyase (glycolaldehyde-forming) (rxn01014_c), EC 4.1.1.40
   H+ + Hydroxypyruvate ⇌ CO2 + Glycolaldehyde  (cytosol)
   Genes: 1598__SBML_DOT\SBML_DOT__peg_._1927

sophoraflavanone G biosynthesis
1. dimethylallyl-diphosphate:leachianone-G 2''-dimethylallyltransferase (rxn14090_c), EC 2.5.1.71
   DMAPP + Leachianone G ⇌ PPi + H+ + Sophoraflavanone G  (cytosol)
   Genes: 1598__SBML_DOT\SBML_DOT__peg_._655

heterolactic fermentation
1. rxn11040 (rxn11040_c), EC 1.1.1.343, 1.1.1.44
   NAD + 6-Phospho-D-gluconate ⇌ NADH + CO2 + D-Ribulose5-phosphate  (cytosol)
   Genes: 1598__SBML_DOT\SBML_DOT__peg_._1771

ATP biosynthesis
1. F(1)-ATPase (rxn10042_c), EC 3.6.3.14, 7.1.2.2
   ADP [cytosol] + Phosphate [cytosol] + 4 H+ [extracellular] ⇌ H2O [cytosol] + ATP [cytosol] + 3 H+ [cytosol]
   Genes: 1598__SBML_DOT\SBML_DOT__peg_._442 and 1598__SBML_DOT\SBML_DOT__peg_._443 and 1598__SBML_DOT\SBML_DOT__peg_._444 and 1598__SBML_DOT\SBML_DOT__peg_._445

D-Alanine metabolism
1. alanine racemase (rxn00283_c), EC 5.1.1.1
   L-Alanine ⇌ D-Alanine  (cytosol)
   Genes: 1598__SBML_DOT\SBML_DOT__peg_._184 or 1598__SBML_DOT\SBML_DOT__peg_._252
2. D-AlanineD-Alanine ligase (ADP-forming) (rxn00851_c), EC 6.3.2.4
   ATP + 2 D-Alanine → ADP + Phosphate + H+ + Ala-Ala  (cytosol)

Lipopolysaccharide biosynthesis
1. CTP:3-deoxy-D-manno-octulosonate cytidylyltransferase (rxn02405_c), EC 2.7.7.38
   CTP + KDO → PPi + H+ + CMP-KDO  (cytosol)
   Genes: 1598__SBML_DOT\SBML_DOT__peg_._912

superpathway of methylglyoxal degradation
1. D-lactate dehydrogenase (rxn08783_c), EC 1.1.-.-, 1.1.2.4, 1.1.5.-
   D-Lactate + Ubiquinone-8 → Pyruvate + Ubiquinol-8  (cytosol)
   Genes: 1598__SBML_DOT\SBML_DOT__peg_._1696 or 1598__SBML_DOT\SBML_DOT__peg_._1731 or 1598__SBML_DOT\SBML_DOT__peg_._1756 or 1598__SBML_DOT\SBML_DOT__peg_._2022 or 1598__SBML_DOT\SBML_DOT__peg_._906

aerobic respiration I (cytochrome c)
1. dihydronicotinamide adenine dinucleotide-coenzyme Q reductase (rxn08975_c), EC 1.6.5.2, 1.6.5.3, 1.6.5.9
   NADH + H+ + Ubiquinone-8 → NAD + Ubiquinol-8  (cytosol)
   Genes: 1598__SBML_DOT\SBML_DOT__peg_._491

dibenzothiophene desulfurization
1. 2'-hydroxybiphenyl-2-sulfinate sulfohydrolase (rxn05060_c), EC 3.13.1.3
   H2O + 2'-Hydroxybiphenyl-2-sulfinate ⇌ Sulfite + 2-Biphenylol  (cytosol)
   Genes: 1598__SBML_DOT\SBML_DOT__peg_._7

lactose degradation II
1. 3-Ketolactose galactohydrolase (rxn03273_c), EC 3.2.1.23
   H2O + 3-Ketolactose ⇌ beta-D-Glucose + 3-Keto-beta-D-galactose  (cytosol)
   Genes: 1598__SBML_DOT\SBML_DOT__peg_._589

Toluene degradation
1. (3S)-3-Hydroxyacyl-CoA:NAD+ oxidoreductase (rxn03860_c), EC 1.1.1.35
   NAD + (Hydroxymethylphenyl)succinyl-CoA ⇌ NADH + H+ + Benzoylsuccinyl-CoA  (cytosol)
   Genes: 1598__SBML_DOT\SBML_DOT__peg_._29

Carotenoid biosynthesis
1. violaxanthin-neoxanthin isomerase (epoxide-opening) (rxn04757_c), EC 5.3.99.9
   Violaxanthin ⇌ Neoxanthin  (cytosol)
   Genes: 1598__SBML_DOT\SBML_DOT__peg_._261 or 1598__SBML_DOT\SBML_DOT__peg_._76
2. violaxanthin-neoxanthin isomerase (epoxide-opening) (rxn04760_c), EC 5.3.99.9
   9'-cis-Neoxanthin ⇌ 9-cis-Violaxanthin  (cytosol)
   Genes: 1598__SBML_DOT\SBML_DOT__peg_._261 or 1598__SBML_DOT\SBML_DOT__peg_._76

Cyanoamino acid metabolism
1. (Z)-phenylacetaldehyde-oxime hydro-lyase (rxn07454_c), EC 4.99.1.7
   (Z)-Phenylacetaldehyde oxime ⇌ H2O + Benzyl cyanide  (cytosol)
   Genes: 1598__SBML_DOT\SBML_DOT__peg_._184

Metabolism of xenobiotics by cytochrome P450
1. Trichloroethanol:NAD+ oxidoreductase (rxn04908_c), EC 1.1.1.1
   NADH + H+ + Chloral hydrate ⇌ H2O + NAD + Trichloroethanol  (cytosol)
   Genes: 1598__SBML_DOT\SBML_DOT__peg_._1516 or 1598__SBML_DOT\SBML_DOT__peg_._1557 or 1598__SBML_DOT\SBML_DOT__peg_._1649 or 1598__SBML_DOT\SBML_DOT__peg_._293

Glycosphingolipid biosynthesis - ganglio series
1. CMP-N-acetylneuraminate:alpha-N-acetylneuraminyl-2,3-beta-D-galactoside alpha-2,8-N-acetylneuraminyltransferase (rxn06735_c), EC 2.4.99.8
   CMP-N-acetylneuraminate + GM3 ⇌ CMP + H+ + GD3  (cytosol)
   Genes: 1598__SBML_DOT\SBML_DOT__peg_._629
2. D-Galactosyl-N-acetyl-D-galactosaminyl-(N-acetylneuraminyl)-D- galactosyl-D-glucosylceramide galactohydrolase (rxn11612_c), EC 3.2.1.23
   H2O + GM1 ⇌ Galactose + GM2  (cytosol)
   Genes: 1598__SBML_DOT\SBML_DOT__peg_._589

L-methionine salvage from L-homocysteine
1. S-methylmethionine homocysteine transmethylase (rxn08703_c), EC 2.1.1.10
   Homocysteine + S-Methyl-L-methionine ⇌ 2 L-Methionine + H+  (cytosol)
   Genes: 1598__SBML_DOT\SBML_DOT__peg_._1278

Zeatin biosynthesis
1. 2-Isopentenyl-diphosphate:ATP delta2-isopentenyltransferase (rxn07841_c), EC 2.5.1.-, 2.5.1.112
   ATP + DMAPP ⇌ PPi + H+ + Isopentenyl-ATP  (cytosol)
   Genes: 1598__SBML_DOT\SBML_DOT__peg_._732
2. 2-Isopentenyl-diphosphate:ADP delta2-isopentenyltransferase (rxn07842_c), EC 2.5.1.-, 2.5.1.112
   ADP + DMAPP ⇌ PPi + H+ + Isopentenyl-ADP  (cytosol)
   Genes: 1598__SBML_DOT\SBML_DOT__peg_._732

L-lysine biosynthesis V
1. rxn04658 (rxn04658_c), EC 1.2.1.-
   NADPH + H+ + N2-Acetyl-L-aminoadipyl-delta-phosphate → NADP + Phosphate + N2-Acetyl-L-aminoadipate semialdehyde  (cytosol)
   Genes: 1598__SBML_DOT\SBML_DOT__peg_._836

Sesquiterpenoid and triterpenoid biosynthesis
1. (2E,6E)-farnesyl-diphosphate lyase [(3E,6E)-alpha-farnesene-forming] (rxn14294_c), EC 4.2.3.46
   Farnesyldiphosphate ⇌ PPi + H+ + alpha-Farnesene  (cytosol)
   Genes: 1598__SBML_DOT\SBML_DOT__peg_._1849

Drug metabolism - other enzymes
1. 5-fluorouridine monophosphate:diphosphate phospho-alpha-D-ribosyl-transferase (rxn11759_c), EC 2.4.2.10
   PRPP + 5-FU ⇌ PPi + 5-Fluorouridine monophosphate  (cytosol)
   Genes: 1598__SBML_DOT\SBML_DOT__peg_._71
2. 5'-deoxy-5-fluorocytidine aminohydrolase (rxn11749_c), EC 3.5.4.5
   H2O + H+ + 5'-Deoxy-5-fluorocytidine ⇌ NH3 + Doxifluridine  (cytosol)
   Genes: 1598__SBML_DOT\SBML_DOT__peg_._633

Styrene degradation
1. AMID5 (rxn03839_c), EC 3.5.1.4
   H2O + Acrylamide → NH3 + Acrylate  (cytosol)
   Genes: 1598__SBML_DOT\SBML_DOT__peg_._319

C5-Branched dibasic acid metabolism
1. methyloxaloacetate carboxy-lyase (2-oxobutanoate-forming) (rxn00736_c), EC 4.1.1.3
   CO2 + 2-Oxobutyrate ⇌ H+ + Methyloxaloacetate  (cytosol)
   Genes: 1598__SBML_DOT\SBML_DOT__peg_._1132

Tyrosine metabolism
1. 3,4-Dihydroxyphenylethyleneglycol:NAD+ oxidoreductase (rxn03333_c), EC 1.1.1.1
   NAD + 3,4-Dihydroxyphenylethyleneglycol ⇌ NADH + H+ + 3,4-Dihydroxymandelaldehyde  (cytosol)
   Genes: 1598__SBML_DOT\SBML_DOT__peg_._1516 or 1598__SBML_DOT\SBML_DOT__peg_._1557 or 1598__SBML_DOT\SBML_DOT__peg_._1649 or 1598__SBML_DOT\SBML_DOT__peg_._293

sedoheptulose bisphosphate bypass
1. ATP:Sedoheptulose 7-phosphate 1-phosphotransferase (rxn01343_c), EC 2.7.1.11
   ATP + Sedoheptulose7-phosphate ⇌ ADP + H+ + Sedoheptulose 1,7-bisphosphate  (cytosol)
   Genes: 1598__SBML_DOT\SBML_DOT__peg_._1519 or 1598__SBML_DOT\SBML_DOT__peg_._748

pentose phosphate pathway (oxidative branch) I
1. D-glucose-6-phosphate:NADP+ 1-oxidoreductase (rxn00604_c), EC 1.1.1.363, 1.1.1.49
   NADP + D-glucose-6-phosphate ⇌ NADPH + H+ + 6-phospho-D-glucono-1-5-lactone  (cytosol)
   Genes: 1598__SBML_DOT\SBML_DOT__peg_._1770

2'-deoxymugineic acid phytosiderophore biosynthesis
1. S-adenosyl-L-methionine:S-adenosyl-L-methionine 3-amino-3-carboxypropyltransferase (rxn00055_c), EC 2.5.1.43
   3 S-Adenosyl-L-methionine ⇌ 4 H+ + 3 5-Methylthioadenosine + Nicotianamine  (cytosol)
   Genes: 1598__SBML_DOT\SBML_DOT__peg_._1797

superpathway of pentose and pentitol degradation
1. D-Arabinonate hydro-lyase (rxn02172_c), EC 4.2.1.5
   D-Arabinonate ⇌ H2O + 2-Dehydro-3-deoxy-D-xylonate  (cytosol)
   Genes: 1598__SBML_DOT\SBML_DOT__peg_._1600

enterobacterial common antigen biosynthesis
1. UDP-N-acetyl-D-glucosamine:undecaprenyl-phosphate N-acetyl-D-glucosamine phosphotransferase (rxn08040_c), EC 2.7.8.33
   UDP-N-acetylglucosamine + Undecaprenylphosphate → UMP + Undecaprenyl diphospho N-acetyl-glucosamine  (cytosol)

L-isoleucine degradation I
1. (S)-3-methyl-2-oxopentanoate:NAD+ 2-oxidoreductase (CoA-methylbutanoylating) (rxn02269_c), EC 1.2.1.-, 1.2.1.25
   NAD + CoA + 3MOP → NADH + CO2 + 2-Methylbutyryl-CoA  (cytosol)